Organism: Rattus norvegicus
Category: Metabolic

Summary
A triglyceride (TG, triacylglycerol, TAG, or triacylglyceride) is an ester derived from glycerol and three fatty acids. Triglycerides are the main constituents of body fat in humans and other animals, as well as vegetable fat. They are also present in the blood to enable the bidirectional transference of adipose fat and blood glucose from the liver, and are a major component of human skin oils (Wikipedia). De novo biosynthesis of triglycerides is also known as the phosphatidic acid pathway, and it is mainly associated with the liver and adipose tissue. All membrane-localized enzymes are coloured dark green in the image. First, dihydroxyacetone phosphate (or glycerone phosphate) from glycolysis is used by the cytosolic enzyme glycerol-3-phosphate dehydrogenase [NAD(+)] to synthesize sn-glycerol 3-phosphate. Second, the mitochondrial outer membrane enzyme glycerol-3-phosphate acyltransferase esterifies an acyl-group to the sn-1 position of sn-glycerol 3-phosphate to form 1-acyl-sn-glycerol 3-phosphate (lysophosphatidic acid or LPA). The next three steps are localized to the endoplasmic reticulum membrane. The enzyme 1-acyl-sn-glycerol-3-phosphate acyltransferase converts LPA into phosphatidic acid (1,2-diacyl-sn-glycerol 3-phosphate) by esterifying an acyl-group to the sn-2 position of the glycerol backbone. Next, magnesium-dependent phosphatidate phosphatase catalyzes the conversion of phosphatidic acid into diacylglycerol. Last, the enzyme diacylglycerol O-acyltransferase synthesizes triacylglycerol from diacylglycerol and a fatty acyl-CoA.

Reactions
1. NADH + Dihydroxyacetone phosphate + Hydrogen Ion => NAD + Glycerol 3-phosphate; catalyst: Glycerol-3-phosphate dehydrogenase [NAD(+)], cytoplasmic (Gpd1l)
2. Isononadecanoyl-CoA + Glycerol 3-phosphate => Coenzyme A + LPA(i-19:0/0:0); catalyst: Glycerol-3-phosphate acyltransferase 2, mitochondrial (Gpat2)
3. Transport: LPA(i-19:0/0:0) [Mitochondrial Outer Membrane] => LPA(i-19:0/0:0) [Endoplasmic Reticulum Membrane]
4. LPA(i-19:0/0:0) + Isoheneicosanoyl-CoA => Coenzyme A + PA(i-19:0/i-21:0); catalyst: 1-acylglycerol-3-phosphate O-acyltransferase 1
5. PA(i-19:0/i-21:0) + Water => DG(i-19:0/i-21:0/0:0) + Phosphate; catalyst: Lipin 2
6. DG(i-19:0/i-21:0/0:0) + Tetradecanoyl-CoA => Coenzyme A + TG(i-19:0/i-21:0/14:0); catalyst: Diacylglycerol O-acyltransferase (Dgat1)

Linked pathways
Glycolysis via Dihydroxyacetone phosphate

Proteins
Glycerol-3-phosphate dehydrogenase [NAD(+)] (Gpd1l, D3ZAP9); Glycerol-3-phosphate acyltransferase 2, mitochondrial (Gpat2, D3ZI76); 1-acylglycerol-3-phosphate O-acyltransferase 1; Lipin 2; Diacylglycerol O-acyltransferase 1 (Dgat1, Q9ERM3)

Metabolites
Coenzyme A; DG(i-19:0/i-21:0/0:0); Dihydroxyacetone phosphate; Glycerol 3-phosphate; Hydrogen Ion; Isoheneicosanoyl-CoA; Isononadecanoyl-CoA; LPA(i-19:0/0:0); NAD; NADH; PA(i-19:0/i-21:0); Phosphate; TG(i-19:0/i-21:0/14:0); Tetradecanoyl-CoA; Water

Pathway: De Novo Triacylglycerol Biosynthesis TG(i-19:0/i-21:0/14:0) (SMP0107247, PW108288)